One subsystem of SRR9275007.asm1 (Gibbons-Lab/2021_microbiome_course_data), a genome-scale metabolic model of an organism or community that the file does not name: 3 reactions and 2 genes.
The model file names no subsystems; reactions are grouped by the subsystem or pathway that their identifiers have in BiGG, VMH, KEGG or MetaCyc, so a group may be only a fragment of its pathway.

- 2-Oxoglutarate + Beta-Alanine ⇌ L-Glutamate + Malonate semialdehyde in the cytosol. 3-Aminopropanoate 2-oxoglutarate aminotransferase, encoded by k141_51_48.
- H+ + Malonate semialdehyde ⇌ Acetaldehyde + CO2 in the cytosol. MSADC, no gene assigned.
- L-Aspartate + H+ → L-Alanine + CO2 in the cytosol. Aspartate 4-decarboxylase (EC 4.1.1.12), encoded by k141_29_15.

Genes: k141_51_48, k141_29_15

Subsystem: Alanine, aspartate and glutamate metabolism